Organism: Escherichia coli
Category: Metabolite Pathway / Metabolic

## Description
Phospholipids are membrane components in E. coli. The major phospholipids of E. coli are phosphatidylethanolamine, phosphatidylglycerol, and cardiolipin. All phospholipids contain sn-glycerol-3-phosphate esterified with fatty acids at the sn-1 and sn-2 positions. The reaction starts from a glycerone phosphate (dihydroxyacetone phosphate) produced in glycolysis. The glycerone phosphate is transformed into an sn-glycerol 3-phosphate (glycerol 3 phosphate) by NADPH-driven glycerol-3-phosphate dehydrogenase. sn-Glycerol 3-phosphate is transformed to a 1-acyl-sn-glycerol 3-phosphate (lysophosphatidic acid). This can be achieved by an sn-glycerol-3-phosphate acyltransferase that interacts either with a long-chain acyl-CoA or with an acyl-[acp]. The 1-acyl-sn-glycerol 3-phosphate is transformed into a 1,2-diacyl-sn-glycerol 3-phosphate (phosphatidic acid) through a 1-acylglycerol-3-phosphate O-acyltransferase. This compound is then converted into a CPD-diacylglycerol through a CTP phosphatidate cytididyltransferase. CPD-diacylglycerol can be transformed either into an L-1-phosphatidylserine or an L-1-phosphatidylglycerol-phosphate through a phosphatidylserine synthase or a phosphatidylglycerophosphate synthase, respectively. The L-1-phosphatidylserine transforms into L-1-phosphatidylethanolamine through a phosphatidylserine decarboxylase. On the other hand, L-1-phosphatidylglycerol-phosphate gets transformed into an L-1-phosphatidyl-glycerol through a phosphatidylglycerophosphatase. These 2 products combine to produce a cardiolipin and an ethanolamine. The L-1 phosphatidyl-glycerol can also interact with cardiolipin synthase resulting in a glycerol and a cardiolipin.

## Reactions
1. Dihydroxyacetone phosphate + Hydrogen Ion + NADPH => NADP + Glycerol 3-phosphate; enzyme: glycerol-3-phosphate dehydrogenase (aerobic) (gpsA); EC 1.1.1.94
2. Acyl carrier protein (acpP) + Glycerol 3-phosphate => Acyl carrier protein (acpP) + LPA(18:1(9Z)/0:0); enzyme: Glycerol-3-phosphate acyltransferase (plsB)
3. LPA(18:1(9Z)/0:0) + Stearoyl-CoA => Coenzyme A + DG(19:1(9Z)/18:1(9Z)/0:0); enzyme: 1-acyl-sn-glycerol-3-phosphate acyltransferase (plsC)
4. Cytidine triphosphate + Hydrogen Ion + DG(19:1(9Z)/18:1(9Z)/0:0) => CDP-DG(19:1(9Z)/18:1(9Z)) + Pyrophosphate; enzyme: Phosphatidate cytidylyltransferase (cdsA)
5. CDP-DG(19:1(9Z)/18:1(9Z)) + Glycerol 3-phosphate => Cytidine monophosphate + Hydrogen Ion + PGP(18:1(9Z)/18:1(9Z)); enzyme: CDP-diacylglycerol--glycerol-3-phosphate 3-phosphatidyltransferase (pgsA)
6. Water + PGP(18:1(9Z)/18:1(9Z)) => PG(18:1(9Z)/18:1(9Z)) + Phosphate; enzyme: phosphatidylglycerophosphatase (pgpB, pgpA)
7. CDP-DG(19:1(9Z)/18:1(9Z)) + L-Serine => Cytidine monophosphate + Hydrogen Ion + PS(19:iso/18:1(9Z)); enzyme: CDP-diacylglycerol--serine O-phosphatidyltransferase (pssA)
8. Acyl carrier protein (acpP) + LPA(18:1(9Z)/0:0) => Acyl carrier protein (acpP) + DG(19:1(9Z)/18:1(9Z)/0:0); enzyme: 1-acyl-sn-glycerol-3-phosphate acyltransferase (plsC)
9. Octadecenoyl-CoA (N-C18:1CoA) + Glycerol 3-phosphate => Coenzyme A + LPA(18:1(9Z)/0:0); enzyme: Glycerol-3-phosphate acyltransferase (plsB)
10. Hydrogen Ion + PS(16:0/19:iso) => PE(16:0/19:0cycw8c) + Carbon dioxide; enzyme: Phosphatidylserine decarboxylase proenzyme (psd)
11. PE(16:0/19:0cycw8c) + PG(18:1(9Z)/18:1(9Z)) => Ethanolamine + CL(18:1(9Z)/16:0/18:1(9Z)/19:0cycv8c); enzyme: cardiolipin synthase c (clsC)

## Linked pathways
glycolysis and pyruvate dehydrogenase (SMP00807)

## Proteins
1-acyl-sn-glycerol-3-phosphate acyltransferase (plsC, P26647); Glycerol-3-phosphate dehydrogenase [NAD(P)+] (gpsA, P0A6S7); Phosphatidylglycerophosphatase A (pgpA, P18200); CDP-diacylglycerol--serine O-phosphatidyltransferase (pssA, P23830); Acyl carrier protein (acpP, P0A6A8); Glycerol-3-phosphate acyltransferase (plsB, P0A7A7); CDP-diacylglycerol--glycerol-3-phosphate 3-phosphatidyltransferase (pgsA, P0ABF8); cardiolipin synthase c (clsC, P75919); Phosphatidate cytidylyltransferase (cdsA, P0ABG1); Phosphatidylserine decarboxylase proenzyme (psd, P0A8K1); Phosphatidylglycerophosphatase B (pgpB, P0A924)

## Metabolites
CDP-DG(19:1(9Z)/18:1(9Z)); CL(18:1(9Z)/16:0/18:1(9Z)/19:0cycv8c); Carbon dioxide; Coenzyme A; Cytidine monophosphate; Cytidine triphosphate; DG(19:1(9Z)/18:1(9Z)/0:0); Dihydroxyacetone phosphate; Ethanolamine; Glycerol 3-phosphate; Hydrogen Ion; L-Serine; LPA(18:1(9Z)/0:0); NADP; NADPH; Octadecenoyl-CoA (N-C18:1CoA); PE(16:0/19:0cycw8c); PG(18:1(9Z)/18:1(9Z)); PGP(18:1(9Z)/18:1(9Z)); PS(16:0/19:iso); PS(19:iso/18:1(9Z)); Phosphate; Pyrophosphate; Stearoyl-CoA; Water

## References
PMID 26443744, PMID 8041620, PMID 9278503, PMID 16738553, PMID 10074094, PMID 6251087, PMID 6997313, PMID 1557036, PMID 2995358, PMID 2002065, PMID 9205837, PMID 3042771, PMID 7610040, PMID 3003065, PMID 8195097, PMID 9097040, PMID 2846511, PMID 8940025

Pathway: Phospholipid Biosynthesis CL(18:1(9Z)/16:0/18:1(9Z)/19:0cycw7) (SMP0001612, PW001597)